One subsystem of AGORA2 Turicibacter sp H121, a genome-scale metabolic model of Turicibacter sp H121, version 2.01: 11 reactions and 2 genes.

1. Cobinamide adenyltransferase, EC 2.5.1.17
   ATP + Cobinamide + H+ <-> Adenosyl cobinamide + triphosphate(5-)  (cytosol)

2. Adenosyl cobinamide kinase, EC 2.7.1.156
   Adenosyl cobinamide + ATP -> Adenosyl cobinamide phosphate + ADP + H+  (cytosol)

3. Adenosyl cobinamide phosphate guanyltransferase, EC 2.7.1.156
   Adenosyl cobinamide phosphate + GTP + H+ -> Adenosine-GDP-cobinamide + Diphosphate  (cytosol)

4. Adenosylcobalamin 5-phosphate synthase, EC 3.1.3.73
   Adenosine-GDP-cobinamide + N1-(alpha-D-ribosyl)-5,6-dimethylbenzimidazole -> Adenosylcobalamin + GMP + H+  (cytosol)

5. Oxygen Independent coproporphyrinogen-III oxidase, EC 1.3.99.22
   2 S-Adenosyl-L-methionine + Coproporphyrinogen III -> 2 CO2 + 2 5-Deoxyadenosine + 2 L-methionine + Protoporphyrinogen IX  (cytosol)

6. alpha-ribazole 5-phosphate phosphatase, EC 3.1.3.-
   N1-(5-Phospho-alpha-D-ribosyl)-5,6-dimethylbenzimidazole + H2O -> phosphate + N1-(alpha-D-ribosyl)-5,6-dimethylbenzimidazole  (cytosol)

7. S adenosyl L methionine uroporphyrinogen III C methyltransferase
   S-Adenosyl-L-methionine + Uroporphyrinogen III <-> S-Adenosyl-L-homocysteine + H+ + Precorrin 1  (cytosol)
   Genes: AT726_RS10215

8. S adenosyl L methionine precorrin 1 C methyltransferase
   S-Adenosyl-L-methionine + Precorrin 1 <-> S-Adenosyl-L-homocysteine + dihydrosirohydrochlorin  (cytosol)
   Genes: AT726_RS10215

9. sirohydrochlorin dehydrogenase (NAD), EC 1.3.1.76, 2.1.1.107
   dihydrosirohydrochlorin + NAD+ -> H+ + NADH + sirohydrochlorin  (cytosol)

10. sirohydrochlorin cobaltochelatase, irreversible, EC 4.99.1.3
   Co2+ + sirohydrochlorin -> cobalt-precorrin 2 + H+  (cytosol)
   Genes: AT726_RS10205

11. sirohydrochlorin ferrochelatase, EC 2.1.1.107, 1.3.1.76, 4.99.1.4
   Fe2+ + sirohydrochlorin -> 3 H+ + Siroheme  (cytosol)
   Genes: AT726_RS10205

Subsystem: Vitamin B12 metabolism